BPE_RA8 (Devlin-Moyer/macaw), a genome-scale metabolic model of an organism or community that the file does not name: subsystems with one or two reactions (part 3 of 5)

reactive oxygen species degradation
1. catalase, EC 1.11.1.6, 1.11.1.21
   2 hydrogen peroxide → oxygen + 2 H2O  (system)
   Genes: BP3852
2. superoxide dismutase, EC 1.15.1.1
   2 H+ + 2 superoxide → hydrogen peroxide + oxygen  (system)
   Genes: BP0193 or BP2067 or BP2761

superoxide radicals degradation
1. catalase, EC 1.11.1.6, 1.11.1.21
   2 hydrogen peroxide → oxygen + 2 H2O  (system)
   Genes: BP3852
2. superoxide dismutase, EC 1.15.1.1
   2 H+ + 2 superoxide → hydrogen peroxide + oxygen  (system)
   Genes: BP0193 or BP2067 or BP2761

methanol oxidation to formaldehyde IV
1. catalase, EC 1.11.1.6, 1.11.1.21
   2 hydrogen peroxide → oxygen + 2 H2O  (system)
   Genes: BP3852

hydroxymethylpyrimidine salvage
1. HMP kinase;hydroxymethylpyrimidine kinase;4-amino-2-methyl-5-hydroxymethylpyrimidine kinase;hydroxymethylpyrimidine (HMP) kinase, EC 2.7.1.49
   ATP + 4-amino-2-methyl-5-pyrimidinemethanol → ADP + 4-amino-2-methyl-5-(phosphooxymethyl)pyrimidine + H+  (system)
   Genes: BP1321 or BP3598
2. HMP-P kinase;hydroxymethylpyrimidine phosphate (HMP-P) kinase;4-amino-2-methyl-5-hydroxymethylpyrimidine phosphate kinase;4-amino-2-methyl-5-phosphomethylpyrimidine kinase, EC 2.7.4.7
   4-amino-2-methyl-5-(phosphooxymethyl)pyrimidine + ATP → ADP + 4-amino-2-methyl-5-(diphosphomethyl)pyrimidine  (system)
   Genes: BP3598

3-hydroxy-L-homotyrosine biosynthesis
1. 2-(4-hydroxybenzyl)-malate synthase
   acetyl-CoA + 4-hydroxyphenylpyruvate + H2O → CoA + 2-(4-hydroxybenzyl)-malate + H+  (system)
   Genes: BP0131
   Evidence: PMID 22998630

4-sulfocatechol degradation
1. 4-sulfomuconolactone hydrolase, EC 3.1.1.92
   4-sulfomuconolactone + H2O → 2-maleylacetate + 2 H+ + sulfite  (system)
   Genes: BP1159

grixazone biosynthesis
1. aspartate semialdehyde dehydrogenase;aspartate-semialdehyde dehydrogenase;aspartate-beta-semialdehyde dehydrogenase, EC 1.2.1.11
   L-aspartate-semialdehyde + NADP+ + phosphate ⇌ L-aspartyl-4-phosphate + NADPH + H+  (system)
   Genes: BP1484
2. aspartate kinase;aspartokinase, EC 2.7.2.4
   ATP + L-aspartate ⇌ ADP + L-aspartyl-4-phosphate  (system)
   Genes: BP1913

L-homoserine biosynthesis
1. aspartate semialdehyde dehydrogenase;aspartate-semialdehyde dehydrogenase;aspartate-beta-semialdehyde dehydrogenase, EC 1.2.1.11
   L-aspartate-semialdehyde + NADP+ + phosphate ⇌ L-aspartyl-4-phosphate + NADPH + H+  (system)
   Genes: BP1484
2. aspartate kinase;aspartokinase, EC 2.7.2.4
   ATP + L-aspartate ⇌ ADP + L-aspartyl-4-phosphate  (system)
   Genes: BP1913

gallate biosynthesis
1. dehydroquinate dehydratase;3-dehydroquinate dehydratase, EC 4.2.1.10
   3-dehydroquinate ⇌ 3-dehydroshikimate + H2O  (system)
   Genes: BP2998

quinate degradation II
1. dehydroquinate dehydratase;3-dehydroquinate dehydratase, EC 4.2.1.10
   3-dehydroquinate ⇌ 3-dehydroshikimate + H2O  (system)
   Genes: BP2998

quinate degradation I
1. dehydroquinate dehydratase;3-dehydroquinate dehydratase, EC 4.2.1.10
   3-dehydroquinate ⇌ 3-dehydroshikimate + H2O  (system)
   Genes: BP2998

phytate degradation I
1. myo-inositol-monophosphate phosphohydrolase;inositol monophosphatase, EC 3.1.3.25
   1D-myo-inositol 2-monophosphate + H2O → myo-inositol + phosphate  (system)
   Genes: BP1902 or BP1975 or BP2813
2. inositol-1-phosphate monophosphatase;myo-inositol 1-phosphate monophosphatase;inositol-phosphate phosphatase;myo-inositol-1-phosphate monophosphatase;inositol-1(or 4)-monophosphatase, EC 3.1.3.25
   1D-myo-inositol 1-monophosphate + H2O → myo-inositol + phosphate  (system)
   Genes: BP1902 or BP1975 or BP2813

guanosine deoxyribonucleotides de novo biosynthesis I
1. dGDP kinase, EC 2.7.4.6
   ATP + dGDP → ADP + dGTP  (system)
   Genes: BP2202

guanosine deoxyribonucleotides de novo biosynthesis II
1. dGDP kinase, EC 2.7.4.6
   ATP + dGDP → ADP + dGTP  (system)
   Genes: BP2202

creatinine degradation I
1. sarcosine oxidase, EC 1.5.3.1
   oxygen + sarcosine + H2O → formaldehyde + glycine + hydrogen peroxide  (system)
   Genes: BP2516 or BP2518

creatinine degradation II
1. sarcosine oxidase, EC 1.5.3.1
   oxygen + sarcosine + H2O → formaldehyde + glycine + hydrogen peroxide  (system)
   Genes: BP2516 or BP2518

pyrimidine deoxyribonucleotides dephosphorylation
1. dCTP diphosphatase;dCTP pyrophosphohydrolase, EC 3.6.1.9, 3.6.1.12, 3.6.1.65
   dCTP + H2O → dCMP + diphosphate + H+  (system)
   Genes: BP2023
2. deoxyuridine 5'-triphosphate nucleotidohydrolase;dUTPase;dUTP pyrophosphohydrolase;deoxyuridine triphosphatase;dUTP diphosphatase, EC 3.6.1.23, 3.6.1.9
   dUTP + H2O → dUMP + diphosphate + H+  (system)
   Genes: BP2578

folate polyglutamylation
1. 5,10-methylenetetrahydrofolate:glycine hydroxymethyltransferase;serine hydroxymethyltransferase, EC 2.1.2.1
   L-serine + H4PteGlun ⇌ glycine + (-)CH2H4folate + H2O  (system)
   Genes: BP2952

glycine betaine degradation II (mammalian)
1. 5,10-methylenetetrahydrofolate:glycine hydroxymethyltransferase;serine hydroxymethyltransferase, EC 2.1.2.1
   L-serine + H4PteGlun ⇌ glycine + (-)CH2H4folate + H2O  (system)
   Genes: BP2952

glycine biosynthesis I
1. 5,10-methylenetetrahydrofolate:glycine hydroxymethyltransferase;serine hydroxymethyltransferase, EC 2.1.2.1
   L-serine + H4PteGlun ⇌ glycine + (-)CH2H4folate + H2O  (system)
   Genes: BP2952

UDP-N-acetyl-alpha-D-galactosaminuronate biosynthesis
1. UDP-N-acetylglucosamine 6-dehydrogenase;UDP-N-acetyl-alpha-D-glucosamine 6-dehydrogenase, EC 1.1.1.136
   2 NAD+ + UDP-N-acetyl-alpha-D-glucosamine + H2O → 2 NADH + 3 H+ + UDP-N-acetyl-alpha-D-glucosaminouronate  (system)
   Genes: BP1629 or BP3150
2. UDP-N-acetyl-alpha-D-glucosaminouronate C4-epimerase
   UDP-N-acetyl-alpha-D-glucosaminouronate → UDP-N-acetyl-alpha-D-galactosaminouronate  (system)
   Genes: BP1630 or BP3149

L-arabinose degradation IV
1. glycolate dehydrogenase;glyoxylate reductase, EC 1.1.1.26
   glycolate + NAD+ ⇌ glyoxylate + NADH + H+  (system)
   Genes: BP3543
2. malate synthase A;malate synthase G, EC 2.3.3.9
   acetyl-CoA + glyoxylate + H2O → CoA + (S)-malate + H+  (system)
   Genes: BP3680

xylose degradation IV
1. glycolate dehydrogenase;glyoxylate reductase, EC 1.1.1.26
   glycolate + NAD+ ⇌ glyoxylate + NADH + H+  (system)
   Genes: BP3543
2. malate synthase A;malate synthase G, EC 2.3.3.9
   acetyl-CoA + glyoxylate + H2O → CoA + (S)-malate + H+  (system)
   Genes: BP3680

glycolate and glyoxylate degradation II
1. glycolate dehydrogenase;glycolate oxidase, EC 1.1.99.14
   an oxidized electron carrier + glycolate → A(H2) + glyoxylate  (system)
   Genes: BP2903 or BP2904 or BP2905
2. malate synthase A;malate synthase G, EC 2.3.3.9
   acetyl-CoA + glyoxylate + H2O → CoA + (S)-malate + H+  (system)
   Genes: BP3680

4-methylcatechol degradation (ortho cleavage)
1. methylmuconolactone isomerase, EC 5.3.3.4
   3-methylmuconolactone → 4-methyl-3-oxoadipate-enol-lactone  (system)
   Genes: BP0223

starch biosynthesis
1. alpha-phosphoglucomutase, EC 5.4.2.2
   alpha-D-glucopyranose 1-phosphate ⇌ D-glucose-6-phosphate  (system)
   Genes: BP1970 or BP3141
2. phosphoglucose isomerase;glucose-6-phosphate isomerase;Glucose-6-phosphate isomerase;glucose 6-phosphate isomerase;phosphohexose isomerase, EC 5.3.1.9
   D-glucose-6-phosphate ⇌ beta-D-fructofuranose 6-phosphate  (system)
   Genes: BP3142

D-galactose degradation I (Leloir pathway)
1. alpha-phosphoglucomutase, EC 5.4.2.2
   alpha-D-glucopyranose 1-phosphate ⇌ D-glucose-6-phosphate  (system)
   Genes: BP1970 or BP3141

glucose and glucose-1-phosphate degradation
1. alpha-phosphoglucomutase, EC 5.4.2.2
   alpha-D-glucopyranose 1-phosphate ⇌ D-glucose-6-phosphate  (system)
   Genes: BP1970 or BP3141

D-galactose degradation V (Leloir pathway)
1. alpha-phosphoglucomutase, EC 5.4.2.2
   alpha-D-glucopyranose 1-phosphate ⇌ D-glucose-6-phosphate  (system)
   Genes: BP1970 or BP3141

glycogen degradation II
1. alpha-phosphoglucomutase, EC 5.4.2.2
   alpha-D-glucopyranose 1-phosphate ⇌ D-glucose-6-phosphate  (system)
   Genes: BP1970 or BP3141

sucrose degradation IV (sucrose phosphorylase)
1. alpha-phosphoglucomutase, EC 5.4.2.2
   alpha-D-glucopyranose 1-phosphate ⇌ D-glucose-6-phosphate  (system)
   Genes: BP1970 or BP3141
2. phosphoglucose isomerase;glucose-6-phosphate isomerase;Glucose-6-phosphate isomerase;glucose 6-phosphate isomerase;phosphohexose isomerase, EC 5.3.1.9
   D-glucose-6-phosphate ⇌ beta-D-fructofuranose 6-phosphate  (system)
   Genes: BP3142

streptomycin biosynthesis
1. alpha-phosphoglucomutase, EC 5.4.2.2
   alpha-D-glucopyranose 1-phosphate ⇌ D-glucose-6-phosphate  (system)
   Genes: BP1970 or BP3141

UDP-alpha-D-glucose biosynthesis I
1. alpha-phosphoglucomutase, EC 5.4.2.2
   alpha-D-glucopyranose 1-phosphate ⇌ D-glucose-6-phosphate  (system)
   Genes: BP1970 or BP3141
2. UDP-glucose pyrophosphorylase;UTP-glucose-1-phosphate uridylyltransferase;UTP:glucose-1-phosphate uridylyltransferase;UDP-galactose/glucose pyrophosphorylase;UDP-D-glucose pyrophosphorylase;UTP--glucose-1-phosphate uridylyltransferase;UTPmdashglucose-1-phosphate uridylyltransferase, EC 2.7.7.64, 2.7.7.9
   alpha-D-glucopyranose 1-phosphate + H+ + UTP ⇌ UDP-alpha-D-glucose + diphosphate  (system)
   Genes: BP3403
   Evidence: PMID 16829585

starch degradation III
1. alpha-phosphoglucomutase, EC 5.4.2.2
   alpha-D-glucopyranose 1-phosphate ⇌ D-glucose-6-phosphate  (system)
   Genes: BP1970 or BP3141

starch degradation V
1. alpha-phosphoglucomutase, EC 5.4.2.2
   alpha-D-glucopyranose 1-phosphate ⇌ D-glucose-6-phosphate  (system)
   Genes: BP1970 or BP3141

trehalose degradation V
1. alpha-phosphoglucomutase, EC 5.4.2.2
   alpha-D-glucopyranose 1-phosphate ⇌ D-glucose-6-phosphate  (system)
   Genes: BP1970 or BP3141

glycogen biosynthesis I (from ADP-D-Glucose)
1. alpha-phosphoglucomutase, EC 5.4.2.2
   alpha-D-glucopyranose 1-phosphate ⇌ D-glucose-6-phosphate  (system)
   Genes: BP1970 or BP3141

GDP-glucose biosynthesis
1. alpha-phosphoglucomutase, EC 5.4.2.2
   alpha-D-glucopyranose 1-phosphate ⇌ D-glucose-6-phosphate  (system)
   Genes: BP1970 or BP3141

glycogen degradation I
1. alpha-phosphoglucomutase, EC 5.4.2.2
   alpha-D-glucopyranose 1-phosphate ⇌ D-glucose-6-phosphate  (system)
   Genes: BP1970 or BP3141

benzoate biosynthesis I (CoA-dependent, beta-oxidative)
1. benzoyl-CoA hydrolase;benzoyl-coA thioesterase
   benzoyl-CoA + H2O → benzoate + CoA + H+  (system)
   Genes: BP0312
2. benzoate-CoA ligase, EC 6.2.1.25
   ATP + benzoate + CoA → AMP + benzoyl-CoA + diphosphate  (system)
   Genes: BP2377

peptidoglycan biosynthesis I (meso-diaminopimelate containing)
1. phospho-N-acetylmuramoyl-pentapeptide-transferase, EC 2.7.8.13
   UDP-N-acetyl-alpha-D-muramoyl-L-alanyl-gamma-D-glutamyl-meso-2,6-diaminopimeloyl-D-alanyl-D-alanine + di-trans,octa-cis-undecaprenyl phosphate → undecaprenyldiphospho-N-acetylmuramoyl-L-alanyl-gamma-D-glutamyl-meso-2,6-diaminopimeloyl-D-alanyl-D-alanine + UMP  (system)
   Genes: BP3026
2. N-acetylglucosaminyl transferase, EC 2.4.1.227
   undecaprenyldiphospho-N-acetylmuramoyl-L-alanyl-gamma-D-glutamyl-meso-2,6-diaminopimeloyl-D-alanyl-D-alanine + UDP-N-acetyl-alpha-D-glucosamine ⇌ ditrans,octacis-undecaprenyldiphospho-N-acetyl-(N-acetylglucosaminyl)muramoyl-L-alanyl-gamma-D-glutamyl-meso-2,6-diaminopimeloyl-D-alanyl-D-alanine + H+ + UDP  (system)
   Genes: BP3023

2,4-dinitrotoluene degradation
1. 2,4-dihydroxy-5-methyl-6-oxohexa-2,4-dienoate isomerase
   2,4-dihydroxy-5-methyl-6-oxohexa-2,4-dienoate → 4-hydroxy-2-keto-5-methyl-6-oxo-3-hexenoate + H+  (system)
   Genes: BP0925 or BP1670
2. 4-hydroxy-2-keto-5-methyl-6-oxo-3-hexenoate hydrolase
   4-hydroxy-2-keto-5-methyl-6-oxo-3-hexenoate + H2O → 3-Oxo-2-methylpropanoate + pyruvate  (system)
   Genes: BP0925 or BP1670

1,5-anhydrofructose degradation
1. phosphoglucose isomerase;glucose-6-phosphate isomerase;Glucose-6-phosphate isomerase;glucose 6-phosphate isomerase;phosphohexose isomerase, EC 5.3.1.9
   D-glucose-6-phosphate ⇌ beta-D-fructofuranose 6-phosphate  (system)
   Genes: BP3142

sorbitol biosynthesis I
1. phosphoglucose isomerase;glucose-6-phosphate isomerase;Glucose-6-phosphate isomerase;glucose 6-phosphate isomerase;phosphohexose isomerase, EC 5.3.1.9
   D-glucose-6-phosphate ⇌ beta-D-fructofuranose 6-phosphate  (system)
   Genes: BP3142

formaldehyde oxidation I
1. phosphoglucose isomerase;glucose-6-phosphate isomerase;Glucose-6-phosphate isomerase;glucose 6-phosphate isomerase;phosphohexose isomerase, EC 5.3.1.9
   D-glucose-6-phosphate ⇌ beta-D-fructofuranose 6-phosphate  (system)
   Genes: BP3142

GDP-mannose biosynthesis
1. phosphoglucose isomerase;glucose-6-phosphate isomerase;Glucose-6-phosphate isomerase;glucose 6-phosphate isomerase;phosphohexose isomerase, EC 5.3.1.9
   D-glucose-6-phosphate ⇌ beta-D-fructofuranose 6-phosphate  (system)
   Genes: BP3142
2. phosphomannomutase;phosphomannose mutase, EC 5.4.2.8
   alpha-D-mannose 1-phosphate ⇌ D-mannose-6-phosphate  (system)
   Genes: BP1970 or BP3141

sucrose degradation III (sucrose invertase)
1. phosphoglucose isomerase;glucose-6-phosphate isomerase;Glucose-6-phosphate isomerase;glucose 6-phosphate isomerase;phosphohexose isomerase, EC 5.3.1.9
   D-glucose-6-phosphate ⇌ beta-D-fructofuranose 6-phosphate  (system)
   Genes: BP3142

1,3-propanediol biosynthesis (engineered)
1. phosphoglucose isomerase;glucose-6-phosphate isomerase;Glucose-6-phosphate isomerase;glucose 6-phosphate isomerase;phosphohexose isomerase, EC 5.3.1.9
   D-glucose-6-phosphate ⇌ beta-D-fructofuranose 6-phosphate  (system)
   Genes: BP3142

sucrose biosynthesis III
1. phosphoglucose isomerase;glucose-6-phosphate isomerase;Glucose-6-phosphate isomerase;glucose 6-phosphate isomerase;phosphohexose isomerase, EC 5.3.1.9
   D-glucose-6-phosphate ⇌ beta-D-fructofuranose 6-phosphate  (system)
   Genes: BP3142

chitin biosynthesis
1. phosphoglucose isomerase;glucose-6-phosphate isomerase;Glucose-6-phosphate isomerase;glucose 6-phosphate isomerase;phosphohexose isomerase, EC 5.3.1.9
   D-glucose-6-phosphate ⇌ beta-D-fructofuranose 6-phosphate  (system)
   Genes: BP3142

L-proline degradation
1. 1-pyrroline-5-carboxylate dehydrogenase;L-glutamate gamma-semialdehyde dehydrogenase;Delta1-pyrroline-5-carboxylate dehydrogenase, EC 1.2.1.88
   L-glutamate-5-semialdehyde + NAD+ + H2O → L-glutamate + NADH + 2 H+  (system)
   Genes: BP0429 or BP2749

ethylene biosynthesis II (microbes)
1. 1-pyrroline-5-carboxylate dehydrogenase;L-glutamate gamma-semialdehyde dehydrogenase;Delta1-pyrroline-5-carboxylate dehydrogenase, EC 1.2.1.88
   L-glutamate-5-semialdehyde + NAD+ + H2O → L-glutamate + NADH + 2 H+  (system)
   Genes: BP0429 or BP2749

Kdo transfer to lipid IVA II
1. lipid IVA (2-6) 3-deoxy-D-manno-octulosonic acid transferase, EC 2.4.99.12
   CMP-3-deoxy-beta-D-manno-octulosonate + lipid IVA → CMP + alpha-Kdo-(2rarr6)-lipid IVA + H+  (system)
   Genes: BP0095

Kdo transfer to lipid IVA I
1. lipid IVA (2-6) 3-deoxy-D-manno-octulosonic acid transferase, EC 2.4.99.12
   CMP-3-deoxy-beta-D-manno-octulosonate + lipid IVA → CMP + alpha-Kdo-(2rarr6)-lipid IVA + H+  (system)
   Genes: BP0095
2. (KDO)-lipid IVA (2-4) 3-deoxy-D-manno-octulosonic acid transferase;KDO transferase, EC 2.4.99.13
   CMP-3-deoxy-beta-D-manno-octulosonate + alpha-Kdo-(2rarr6)-lipid IVA → CMP + alpha-Kdo-(2->4)-alpha-Kdo-(2->6)-lipid IVA + H+  (system)
   Genes: BP0095

paspaline biosynthesis
1. geranylgeranyl diohosphate synthase;geranylgeranyl diphosphate synthase;farnesyltranstransferase;geranylgeranyl pyrophosphate synthase;omega,E,E,E-geranyl-geranyl diphosphate synthase;fusicoccadiene synthase, EC 2.5.1.29
   isopentenyl diphosphate + (2E,6E)-farnesyl diphosphate → geranylgeranyl diphosphate + diphosphate  (system)
   Genes: BP2799

methyl phomopsenoate biosynthesis
1. omega,E,E-farnesyl diphosphate synthase;farnesyl pyrophosphate synthase, EC 2.5.1.10
   isopentenyl diphosphate + geranyl diphosphate → (2E,6E)-farnesyl diphosphate + diphosphate  (system)
   Genes: BP2799
2. geranylgeranyl diohosphate synthase;geranylgeranyl diphosphate synthase;farnesyltranstransferase;geranylgeranyl pyrophosphate synthase;omega,E,E,E-geranyl-geranyl diphosphate synthase;fusicoccadiene synthase, EC 2.5.1.29
   isopentenyl diphosphate + (2E,6E)-farnesyl diphosphate → geranylgeranyl diphosphate + diphosphate  (system)
   Genes: BP2799

ophiobolin F biosynthesis
1. geranylgeranyl diohosphate synthase;geranylgeranyl diphosphate synthase;farnesyltranstransferase;geranylgeranyl pyrophosphate synthase;omega,E,E,E-geranyl-geranyl diphosphate synthase;fusicoccadiene synthase, EC 2.5.1.29
   isopentenyl diphosphate + (2E,6E)-farnesyl diphosphate → geranylgeranyl diphosphate + diphosphate  (system)
   Genes: BP2799

fusicoccin A biosynthesis
1. geranylgeranyl diohosphate synthase;geranylgeranyl diphosphate synthase;farnesyltranstransferase;geranylgeranyl pyrophosphate synthase;omega,E,E,E-geranyl-geranyl diphosphate synthase;fusicoccadiene synthase, EC 2.5.1.29
   isopentenyl diphosphate + (2E,6E)-farnesyl diphosphate → geranylgeranyl diphosphate + diphosphate  (system)
   Genes: BP2799

brassicicene C biosynthesis
1. geranylgeranyl diohosphate synthase;geranylgeranyl diphosphate synthase;farnesyltranstransferase;geranylgeranyl pyrophosphate synthase;omega,E,E,E-geranyl-geranyl diphosphate synthase;fusicoccadiene synthase, EC 2.5.1.29
   isopentenyl diphosphate + (2E,6E)-farnesyl diphosphate → geranylgeranyl diphosphate + diphosphate  (system)
   Genes: BP2799

geranylgeranyl diphosphate biosynthesis
1. geranylgeranyl diohosphate synthase;geranylgeranyl diphosphate synthase;farnesyltranstransferase;geranylgeranyl pyrophosphate synthase;omega,E,E,E-geranyl-geranyl diphosphate synthase;fusicoccadiene synthase, EC 2.5.1.29
   isopentenyl diphosphate + (2E,6E)-farnesyl diphosphate → geranylgeranyl diphosphate + diphosphate  (system)
   Genes: BP2799

plaunotol biosynthesis
1. geranylgeranyl diohosphate synthase;geranylgeranyl diphosphate synthase;farnesyltranstransferase;geranylgeranyl pyrophosphate synthase;omega,E,E,E-geranyl-geranyl diphosphate synthase;fusicoccadiene synthase, EC 2.5.1.29
   isopentenyl diphosphate + (2E,6E)-farnesyl diphosphate → geranylgeranyl diphosphate + diphosphate  (system)
   Genes: BP2799

thiamine diphosphate biosynthesis III (Staphylococcus)
1. thiamine phosphate synthase;thiamine-phosphate diphosphorylase, EC 2.5.1.3
   4-amino-2-methyl-5-(diphosphomethyl)pyrimidine + 2-(2-carboxy-4-methylthiazol-5-yl)ethyl phosphate + 2 H+ → CO2 + diphosphate + thiamine phosphate  (system)
   Genes: BP0316

thiamine diphosphate biosynthesis II (Bacillus)
1. thiamine phosphate synthase;thiamine-phosphate diphosphorylase, EC 2.5.1.3
   4-amino-2-methyl-5-(diphosphomethyl)pyrimidine + 2-(2-carboxy-4-methylthiazol-5-yl)ethyl phosphate + 2 H+ → CO2 + diphosphate + thiamine phosphate  (system)
   Genes: BP0316
2. thiamine monophosphate kinase;thiamine-monophosphate kinase, EC 2.7.4.16
   ATP + thiamine phosphate → ADP + thiamine diphosphate  (system)
   Genes: BP3487

manganese oxidation II
1. Mn(II) oxidase
   4 Mn2+ + oxygen + 4 H+ → 4 Mn+3 + 2 H2O  (system)
   Genes: BP3315

thiamine salvage II
1. thiamine phosphate synthase;thiamine monophosphate pyrophosphorylase;TMP diphosphorylase;thiamine-phosphate diphosphorylase, EC 2.5.1.3
   4-amino-2-methyl-5-(diphosphomethyl)pyrimidine + H+ + 4-methyl-5-(2-phosphooxyethyl)thiazole → diphosphate + thiamine phosphate  (system)
   Genes: BP0316
2. thiamine monophosphate kinase;thiamine-monophosphate kinase, EC 2.7.4.16
   ATP + thiamine phosphate → ADP + thiamine diphosphate  (system)
   Genes: BP3487

thiamine salvage I
1. thiamine monophosphate kinase;thiamine-monophosphate kinase, EC 2.7.4.16
   ATP + thiamine phosphate → ADP + thiamine diphosphate  (system)
   Genes: BP3487

thiamine diphosphate biosynthesis I (E. coli)
1. thiamine monophosphate kinase;thiamine-monophosphate kinase, EC 2.7.4.16
   ATP + thiamine phosphate → ADP + thiamine diphosphate  (system)
   Genes: BP3487

lyngbyatoxin biosynthesis
1. lyngbyatoxin A monooxygenase
   lyngbyatoxin A + NADPH + oxygen + H+ → lyngbyatoxin B + NADP+ + H2O  (system)
   Genes: BP1163 or BP2841 or BP3542
2. lyngbyatoxin A monooxygenase
   lyngbyatoxin A + NADPH + oxygen + H+ → lyngbyatoxin C + NADP+ + H2O  (system)
   Genes: BP1163 or BP2841 or BP3542

cardenolide biosynthesis
1. progesterone 5beta- reductase;progesterone 5beta-reductase
   NADPH + progesterone + H+ → 5-beta-pregnan-3,20 dione + NADP+  (system)
   Genes: BP0887 or BP3202

ethylene biosynthesis III (microbes)
1. superoxide dismutase, EC 1.15.1.1
   2 H+ + 2 superoxide → hydrogen peroxide + oxygen  (system)
   Genes: BP0193 or BP2067 or BP2761
2. methionine-glutamine aminotransferase;methionine-oxo-acid transaminase;methionine transaminase, EC 2.6.1.88
   2-Oxo-carboxylates + L-methionine → Amino-Acids-20 + 4-(methylthio)-2-oxobutanoate  (system)
   Genes: BP1795 or BP3870

L-threonine biosynthesis
1. threonine synthase, EC 4.2.3.1
   O-phospho-L-homoserine + H2O → phosphate + L-threonine  (system)
   Genes: BP2783

benzoyl-CoA degradation III (anaerobic)
1. cyclohex-1-ene-1-carboxyl-CoA hydratase
   cyclohex-1-ene-1-carbonyl-CoA + H2O → 2-hydroxy-cyclohexane-1-carbonyl-CoA  (system)
   Genes: BP3277
2. 2-hydroxycyclohexanecarboxyl-CoA dehydrogenase
   2-hydroxy-cyclohexane-1-carbonyl-CoA + NAD+ → 2-ketocyclohexane-1-carbonyl-CoA + NADH + H+  (system)
   Genes: BP0859 or BP2094

acyl-CoA hydrolysis
1. acyl-CoA thioesterase, EC 3.1.2.2
   Saturated-Fatty-Acyl-CoA + H2O → CoA + CPD66-39 + H+  (system)
   Genes: BP1733

gamma-glutamyl cycle
1. 5-oxo-L-prolinase, EC 3.5.2.9
   5-oxo-L-proline + ATP + 2 H2O → ADP + L-glutamate + H+ + phosphate  (system)
   Genes: BP0754 or BP1895
2. cysteinylglycine dipeptidase;Cys-Gly metallodipeptidase, EC 3.4.13.18
   L-cysteinyl-glycine + H2O → L-cysteine + glycine  (system)
   Genes: BP0869 or BP2421

nitric oxide biosynthesis II (mammals)
1. argininosuccinate synthase;arginosuccinate synthetase, EC 6.3.4.5
   ATP + L-aspartate + L-citrulline → AMP + L-arginino-succinate + diphosphate + H+  (system)
   Genes: BP3537
2. argininosuccinate lyase;argininosuccinase, EC 4.3.2.1
   L-arginino-succinate ⇌ L-arginine + fumarate  (system)
   Genes: BP2702

taurine degradation I
1. taurine:pyruvate aminotransferase;;taurinemdashpyruvate aminotransferase, EC 2.6.1.77
   pyruvate + taurine ⇌ L-alanine + sulfoacetaldehyde  (system)
   Genes: BP0721

L-homomethionine biosynthesis
1. methionine-glutamine aminotransferase;methionine-oxo-acid transaminase;methionine transaminase, EC 2.6.1.88
   2-Oxo-carboxylates + L-methionine → Amino-Acids-20 + 4-(methylthio)-2-oxobutanoate  (system)
   Genes: BP1795 or BP3870

dimethylsulfoniopropanoate biosynthesis III (algae)
1. methionine-glutamine aminotransferase;methionine-oxo-acid transaminase;methionine transaminase, EC 2.6.1.88
   2-Oxo-carboxylates + L-methionine → Amino-Acids-20 + 4-(methylthio)-2-oxobutanoate  (system)
   Genes: BP1795 or BP3870

salicortin biosynthesis
1. benzoate-CoA ligase, EC 6.2.1.25
   ATP + benzoate + CoA → AMP + benzoyl-CoA + diphosphate  (system)
   Genes: BP2377

anaerobic aromatic compound degradation (Thauera aromatica)
1. benzoate-CoA ligase, EC 6.2.1.25
   ATP + benzoate + CoA → AMP + benzoyl-CoA + diphosphate  (system)
   Genes: BP2377

tetrahydroxyxanthone biosynthesis (from benzoate)
1. benzoate-CoA ligase, EC 6.2.1.25
   ATP + benzoate + CoA → AMP + benzoyl-CoA + diphosphate  (system)
   Genes: BP2377

benzoate degradation II (aerobic and anaerobic)
1. benzoate-CoA ligase, EC 6.2.1.25
   ATP + benzoate + CoA → AMP + benzoyl-CoA + diphosphate  (system)
   Genes: BP2377

lipoate biosynthesis and incorporation I
1. octanoyl transferase;LIPoyl ligase 2, EC 2.3.1.181
   3-methylcrotonoyl-CoA-carboxylase-lysine + Octanoyl-ACP → Acyl carrier protein + Octanoylated-domains + H+  (system)
   Genes: BP0105
2. lipoyl synthase, EC 2.8.1.8
   Octanoylated-domains + 2 Reduced-2Fe-2S-Ferredoxins + 2 S-adenosyl-L-methionine + 2 S-sulfanyl-[sulfur acceptor] → 2 5'-deoxyadenosine + Lipoyl-Protein-N6-lipoyllysine + 2 L-methionine + 2 Oxidized-2Fe-2S-Ferredoxins + 2 Unsulfurated-Sulfur-Acceptors  (system)
   Genes: BP0106

(3R)-linalool biosynthesis
1. dimethylallyltranstransferase;geranyl diphosphate synthase;geranylpyrophosphate synthase;geranyl pyrophosphate synthase;dimethylallyltransferase, EC 2.5.1.1
   dimethylallyl diphosphate + isopentenyl diphosphate ⇌ geranyl diphosphate + diphosphate  (system)
   Genes: BP2799

trans, trans-farnesyl diphosphate biosynthesis
1. dimethylallyltranstransferase;geranyl diphosphate synthase;geranylpyrophosphate synthase;geranyl pyrophosphate synthase;dimethylallyltransferase, EC 2.5.1.1
   dimethylallyl diphosphate + isopentenyl diphosphate ⇌ geranyl diphosphate + diphosphate  (system)
   Genes: BP2799
2. omega,E,E-farnesyl diphosphate synthase;farnesyl pyrophosphate synthase, EC 2.5.1.10
   isopentenyl diphosphate + geranyl diphosphate → (2E,6E)-farnesyl diphosphate + diphosphate  (system)
   Genes: BP2799

all-trans-farnesol biosynthesis
1. dimethylallyltranstransferase;geranyl diphosphate synthase;geranylpyrophosphate synthase;geranyl pyrophosphate synthase;dimethylallyltransferase, EC 2.5.1.1
   dimethylallyl diphosphate + isopentenyl diphosphate ⇌ geranyl diphosphate + diphosphate  (system)
   Genes: BP2799
2. omega,E,E-farnesyl diphosphate synthase;farnesyl pyrophosphate synthase, EC 2.5.1.10
   isopentenyl diphosphate + geranyl diphosphate → (2E,6E)-farnesyl diphosphate + diphosphate  (system)
   Genes: BP2799

viridicatumtoxin biosynthesis
1. dimethylallyltranstransferase;geranyl diphosphate synthase;geranylpyrophosphate synthase;geranyl pyrophosphate synthase;dimethylallyltransferase, EC 2.5.1.1
   dimethylallyl diphosphate + isopentenyl diphosphate ⇌ geranyl diphosphate + diphosphate  (system)
   Genes: BP2799

ipsdienol biosynthesis
1. dimethylallyltranstransferase;geranyl diphosphate synthase;geranylpyrophosphate synthase;geranyl pyrophosphate synthase;dimethylallyltransferase, EC 2.5.1.1
   dimethylallyl diphosphate + isopentenyl diphosphate ⇌ geranyl diphosphate + diphosphate  (system)
   Genes: BP2799

bisabolene biosynthesis (engineered)
1. dimethylallyltranstransferase;geranyl diphosphate synthase;geranylpyrophosphate synthase;geranyl pyrophosphate synthase;dimethylallyltransferase, EC 2.5.1.1
   dimethylallyl diphosphate + isopentenyl diphosphate ⇌ geranyl diphosphate + diphosphate  (system)
   Genes: BP2799
2. omega,E,E-farnesyl diphosphate synthase;farnesyl pyrophosphate synthase, EC 2.5.1.10
   isopentenyl diphosphate + geranyl diphosphate → (2E,6E)-farnesyl diphosphate + diphosphate  (system)
   Genes: BP2799

linalool biosynthesis I
1. dimethylallyltranstransferase;geranyl diphosphate synthase;geranylpyrophosphate synthase;geranyl pyrophosphate synthase;dimethylallyltransferase, EC 2.5.1.1
   dimethylallyl diphosphate + isopentenyl diphosphate ⇌ geranyl diphosphate + diphosphate  (system)
   Genes: BP2799

(3S)-linalool biosynthesis
1. dimethylallyltranstransferase;geranyl diphosphate synthase;geranylpyrophosphate synthase;geranyl pyrophosphate synthase;dimethylallyltransferase, EC 2.5.1.1
   dimethylallyl diphosphate + isopentenyl diphosphate ⇌ geranyl diphosphate + diphosphate  (system)
   Genes: BP2799

geranyl diphosphate biosynthesis
1. dimethylallyltranstransferase;geranyl diphosphate synthase;geranylpyrophosphate synthase;geranyl pyrophosphate synthase;dimethylallyltransferase, EC 2.5.1.1
   dimethylallyl diphosphate + isopentenyl diphosphate ⇌ geranyl diphosphate + diphosphate  (system)
   Genes: BP2799

mono-trans, poly-cis decaprenyl phosphate biosynthesis
1. dimethylallyltranstransferase;geranyl diphosphate synthase;geranylpyrophosphate synthase;geranyl pyrophosphate synthase;dimethylallyltransferase, EC 2.5.1.1
   dimethylallyl diphosphate + isopentenyl diphosphate ⇌ geranyl diphosphate + diphosphate  (system)
   Genes: BP2799

ferrichrome A biosynthesis
1. methylglutaconyl-CoA hydratase;3-methylglutaconyl-CoA hydratase;methylglutaconyl-CoA hydratase, mitochondrial, EC 4.2.1.18
   (S)-3-hydroxy-3-methylglutaryl-CoA ⇌ 3-methylglutaconyl-CoA + H2O  (system)
   Genes: BP1702

bacterial bioluminescence
1. NADH:flavin mononucleotide oxidoreductase;FMN reductase (NADH);flavin:NADH oxidoreductase;NADH:FMN oxidoreductase, EC 1.5.1.42
   FMNH2 + NAD+ ⇌ FMN + NADH + 2 H+  (system)
   Genes: BP3252

Entner-Doudoroff pathway III (semi-phosphorylative)
1. enolase;phosphoglycerate enolase;phosphopyruvate hydratase, EC 4.2.1.11
   2-phospho-D-glycerate ⇌ phosphoenolpyruvate + H2O  (system)
   Genes: BP2386
2. pyruvate kinase, EC 2.7.1.40
   ADP + phosphoenolpyruvate + H+ → ATP + pyruvate  (system)
   Genes: BP3333

4-amino-2-methyl-5-diphosphomethylpyrimidine biosynthesis
1. phosphomethylpyrimidine synthase;HMP-P synthase, EC 4.1.99.17
   5-amino-1-(5-phospho-beta-D-ribosyl)imidazole + S-adenosyl-L-methionine → 4-amino-2-methyl-5-(phosphooxymethyl)pyrimidine + carbon monoxide + 5'-deoxyadenosine + formate + L-methionine + 3 H+  (system)
   Genes: BP0206
2. HMP-P kinase;hydroxymethylpyrimidine phosphate (HMP-P) kinase;4-amino-2-methyl-5-hydroxymethylpyrimidine phosphate kinase;4-amino-2-methyl-5-phosphomethylpyrimidine kinase, EC 2.7.4.7
   4-amino-2-methyl-5-(phosphooxymethyl)pyrimidine + ATP → ADP + 4-amino-2-methyl-5-(diphosphomethyl)pyrimidine  (system)
   Genes: BP3598

L-cysteine degradation III
1. 3-mercaptopyruvate sulfurtransferase;3-mercaptopyruvate:cyanide sulfurtransferase, EC 2.8.1.2
   3-mercaptopyruvate + hydrogen cyanide → thiocyanate + H+ + pyruvate  (system)
   Genes: BP2280

ergothioneine biosynthesis II (fungi)
1. L-histidine Nalpha-methyltransferase, EC 2.1.1.44
   L-histidine + 3 S-adenosyl-L-methionine → 3 S-adenosyl-L-homocysteine + hercynine + 3 H+  (system)
   Genes: BP3515
   Evidence: PMID 20420449

ergothioneine biosynthesis I (bacteria)
1. L-histidine Nalpha-methyltransferase, EC 2.1.1.44
   L-histidine + 3 S-adenosyl-L-methionine → 3 S-adenosyl-L-homocysteine + hercynine + 3 H+  (system)
   Genes: BP3515
   Evidence: PMID 20420449

fatty acid biosynthesis (plant mitochondria)
1. malonyl CoA-acyl carrier protein transacylase;malonyl-CoA-ACP transacylase;malonyl-CoA:ACP transacylase;[acyl-carrier protein] S-malonyltransferase;[acp] S-malonyltransferase;malonyl CoA-acyl carrier protein transacylase, mitochondrial;malonyl-CoA:[acyl-carrier protein] S-malonyltransferase;[acyl-carrier-protein] S-malonyltransferase, EC 2.3.1.86, 2.3.1.85, 2.3.1.39
   Acyl carrier protein + malonyl-CoA → CoA + Malonyl-acyl-carrierprotein-  (system)
   Genes: BP2442

2-aminoethylphosphonate degradation III
1. 2-amino-1-hydroxyethylphosphonate dioxygenase, EC 1.13.11.78
   (2-amino-1-hydroxyethyl)phosphonate + oxygen → glycine + 2 H+ + phosphate  (system)
   Genes: BP2279
   Evidence: PMID 24198335

arsenate detoxification I (glutaredoxin)
1. dimethylarsinate reductase
   cacodylate + A(H2) + H+ → an oxidized electron carrier + dimethylarsinous acid + H2O  (system)
   Genes: BP0274
2. arsenate reductase;cytoplasmic arsenate reductase, EC 1.20.4.1
   arsenate + H+ + Red-Glutaredoxins → arsenite + Ox-Glutaredoxins + H2O  (system)
   Genes: BP0274

methylglyoxal degradation VI
1. D-lactate dehydrogenase (cytochrome), EC 1.1.2.4
   2 Cytochromes-C-Oxidized + (R)-lactate → 2 A-REDUCED-TORY-PROTEIN + 2 H+ + pyruvate  (system)
   Genes: BP2906

bacillithiol biosynthesis
1. L-malate glycosyltransferase
   (S)-malate + UDP-N-acetyl-alpha-D-glucosamine → malyl-N-acetyl-D-glucosamine + H+ + UDP  (system)
   Genes: BP2331

glutathione degradation (DUG pathway - yeast)
1. cysteinylglycine dipeptidase;Cys-Gly metallodipeptidase, EC 3.4.13.18
   L-cysteinyl-glycine + H2O → L-cysteine + glycine  (system)
   Genes: BP0869 or BP2421

tetrahydrofolate salvage from 5,10-methenyltetrahydrofolate
1. 5,10-methenyl-tetrahydropteroyl-[gamma-Glu] 5-hydrolase (decyclizing);methenyl tetrahydrofolate cyclohydrolase;5,10-methenyltetrahydrofolate 5-hydrolase (decyclizing);methenyltetrahydrofolate cyclohydrolase, EC 3.5.4.9
   5-10-METHENYL-THF-GLU-N + H2O ⇌ FORMYL-THF-GLU-N + H+  (system)
   Genes: BP0990 or BP2522

L-histidine degradation III
1. 5,10-methenyl-tetrahydropteroyl-[gamma-Glu] 5-hydrolase (decyclizing);methenyl tetrahydrofolate cyclohydrolase;5,10-methenyltetrahydrofolate 5-hydrolase (decyclizing);methenyltetrahydrofolate cyclohydrolase, EC 3.5.4.9
   5-10-METHENYL-THF-GLU-N + H2O ⇌ FORMYL-THF-GLU-N + H+  (system)
   Genes: BP0990 or BP2522

trans-cinnamoyl-CoA biosynthesis
1. cinnamate:CoA ligase;trans-cinnamate:CoA ligase
   ATP + CoA + trans-cinnamate → AMP + (E)-cinnamoyl-CoA + diphosphate  (system)
   Genes: BP0329

salicylate glucosides biosynthesis II
1. salicylate-5-hydroxylase, EC 1.14.13.172
   salicylate + NADH + oxygen + H+ → gentisate + NAD+ + H2O  (system)
   Genes: BP0583 or BP0584
   Evidence: PMID 9573207

salicylate degradation II
1. salicylate-5-hydroxylase, EC 1.14.13.172
   salicylate + NADH + oxygen + H+ → gentisate + NAD+ + H2O  (system)
   Genes: BP0583 or BP0584
   Evidence: PMID 9573207

aniline degradation
1. gamma-glutamylanilide dioxygenase
   N5-phenyl-L-glutamine + NADH + oxygen + H+ → gamma-glutamylanilide diol + NAD+  (system)
   Genes: BP2091
   Evidence: PMID 4051488, 14646193

L-alanine degradation II (to D-lactate)
1. alanine:2-oxoglutarate aminotransferase;alanine aminotransferase;L-alanine:2-oxoglutarate aminotransferase;alanine transaminase;glutamatemdashpyruvate aminotransferase, EC 2.6.1.2
   2-oxoglutarate + L-alanine ⇌ L-glutamate + pyruvate  (system)
   Genes: BP2785

L-alanine degradation III
1. alanine:2-oxoglutarate aminotransferase;alanine aminotransferase;L-alanine:2-oxoglutarate aminotransferase;alanine transaminase;glutamatemdashpyruvate aminotransferase, EC 2.6.1.2
   2-oxoglutarate + L-alanine ⇌ L-glutamate + pyruvate  (system)
   Genes: BP2785

L-alanine biosynthesis II
1. alanine:2-oxoglutarate aminotransferase;alanine aminotransferase;L-alanine:2-oxoglutarate aminotransferase;alanine transaminase;glutamatemdashpyruvate aminotransferase, EC 2.6.1.2
   2-oxoglutarate + L-alanine ⇌ L-glutamate + pyruvate  (system)
   Genes: BP2785

palmitoleate biosynthesis II (plants and bacteria)
1. palmitoleoyl-[acp] thioesterase, EC 3.1.2.14
   O-(S-9Z-hexadecenoylpantetheine-4'-phosphoryl)-L-serine residue + H2O → Acyl carrier protein + palmitoleate + H+  (system)
   Genes: BP1733

pyruvate fermentation to propanoate II (acrylate pathway)
1. acryloyl-CoA reductase, EC 1.3.1.95
   acryloyl-CoA + NADH + H+ → NAD+ + propanoyl-CoA  (system)
   Genes: BP0652 or BP0961 or BP3308

heme b biosynthesis IV (Gram-positive bacteria)
1. uroporphyrinogen decarboxylase;uroporphyrinogen-III decarboxylase;uroporphyrinogen III decarboxylase, EC 4.1.1.37
   4 H+ + uroporphyrinogen-III → 4 CO2 + coproporphyrinogen III  (system)
   Genes: BP3291

3,8-divinyl-chlorophyllide a biosynthesis I (aerobic, light-dependent)
1. uroporphyrinogen decarboxylase;uroporphyrinogen-III decarboxylase;uroporphyrinogen III decarboxylase, EC 4.1.1.37
   4 H+ + uroporphyrinogen-III → 4 CO2 + coproporphyrinogen III  (system)
   Genes: BP3291
2. coproporphyrinogen III oxidase;coproporphyrinogen-III oxidase, EC 1.3.3.3
   coproporphyrinogen III + oxygen + 2 H+ → 2 CO2 + protoporphyrinogen IX + 2 H2O  (system)
   Genes: BP2310